Pathway: Phosphotransferase system (PTS) - Neisseria meningitidis WUE 2594 (serogroup A)
KEGG pathway nmw02060
Organism: Neisseria meningitidis WUE 2594 (serogroup A) (Prokaryotes > Bacteria > Betaproteobacteria > Neisseria)
Derived from the reference map by orthology, which does not show that the pathway is active here.
Class: Environmental Information Processing > Membrane transport

The phosphoenolpyruvate (PEP)-dependent phosphotransferase system (PTS) is a major mechanism used by bacteria for uptake of carbohydrates, particularly hexoses, hexitols, and disaccharides, where the source of energy is from PEP. The PTS consists of two general components, enzyme I (EI) and histidine phosphocarrier protein (HPr), and of membrane-bound sugar specific permeases (enzymes II). Each enzyme II (EII) complex consists of one or two hydrophobic integral membrane domains (domains C and D) and two hydrophilic domains (domains A and B). EII complexes may exist as distinct proteins or as a single multidomain protein. The PTS catalyzes the uptake of carbohydrates and their conversion into their respective phosphoesters during transport. There are four successive phosphoryl transfers in the PTS. Initial autophosphorylation of EI, using PEP as a substrate, is followed by transfer of the phosphoryl group from EI to HPr. EIIA catalyzes the self-phosphoryl transfer from HPr after which the phosphoryl group is transferred to histidine or cysteine residues of EIIB. The sugar is transported through the membrane-bound EIIC and is phosphorylated by the appropriate sugar-specific EIIB.

[Interactions and regulation (reference wiring, genes placed by orthology)]
* Key: -> activation, -| inhibition, => induced expression, =| repressed expression, --- binding, -+- dissociation, ..> indirect effect, -/- lost interaction, ... state change.
* ptsI -> ptsH (phosphorylation)
* ptsH -> ptsIIA (phosphorylation)
* ptsIIA is linked to D-Mannose 6-phosphate (relation type not given)
* D-Mannose is linked to ptsIIA (relation type not given)
* Nitrogen is linked to NMAA_0569 [ptsN] (relation type not given)

[Genes]
* ptsI (NMAA_0111): phosphoenolpyruvate-protein phosphotransferase (phosphotransferase system, enzyme I; protein I) [K08483; EC 2.7.3.9]
* ptsH (NMAA_0110): phosphocarrier protein HPr (phosphotransferase system, histidine-containing protein) [K02784]
* ptsIIA (NMAA_0109): phosphotransferase system, enzyme IIA (protein IIA) [K02793; EC 2.7.1.191]
* NMAA_0569: putative phosphotransferase enzyme IIA component (PTS system EIIA component) [K02806; EC 2.7.1.-]
